Biotin metabolism in Homo sapiens
Subsystem of ecModel_batch (SysBioChalmers/EnzymeConstrained_humanModels), a genome-scale metabolic model of Homo sapiens. It holds 14 reactions and 5 genes.
The model file names no subsystems; reactions are grouped by the subsystem or pathway that their identifiers have in BiGG, VMH, KEGG or MetaCyc, so a group may be only a fragment of its pathway.

1. (No1)
   biocytin [nucleus] + H2O [nucleus] + 0.000724638 prot_P43251 [extracellular] => biotin [nucleus] + lysine [nucleus]
   Genes: BTD

2. (No1)
   biocytin + H2O + 0.000724638 prot_P43251 => biotin + lysine  (extracellular)
   Genes: BTD

3. HMR_7669
   m00185c + lysine => apoC-lys + H2O  (cytosol)
   Genes: ALDH1L2 or ALDH1L1

4. (No1)
   apoC-lys [cytosol] + biotinyl-5-AMP [cytosol] + 0.163399 prot_P50747 [extracellular] => AMP [cytosol] + apoC-lys [cytosol]
   Genes: HLCS

5. HMR_7671, EC 3.4.-.-
   apoC-lys + H2O => m00185c + biocytin  (cytosol)

6. (No1)
   biocytin [cytosol] + H2O [cytosol] + 0.000724638 prot_P43251 [extracellular] => biotin [cytosol] + lysine [cytosol]
   Genes: BTD

7. (No1)
   ATP [cytosol] + biotin [cytosol] + 6.17284e-10 prot_P50747 [extracellular] => biotinyl-5-AMP [cytosol] + PPi [cytosol]
   Genes: HLCS

8. (No1)
   apoC-lys [cytosol] + ATP [cytosol] + HCO3- [cytosol] + 0.00179211 prot_O00763 [extracellular] => ADP [cytosol] + carboxybiotin-carboxyl-carrier [cytosol] + Pi [cytosol]
   Genes: ACACB

9. (No1)
   acetyl-CoA [cytosol] + carboxybiotin-carboxyl-carrier [cytosol] + H+ [cytosol] + 2.35405e-05 prot_O00763 [extracellular] => apoC-lys [cytosol] + malonyl-CoA [cytosol]
   Genes: ACACB

10. Apocarboxylase Formation, Mitochondrial
   lysine + m00185m => H+ + H2O + apoC-lys  (mitochondria)

11. Holocarboxylase Synthestase (Biotin Protein Ligase), Mitochondrial (No1)
   apoC-lys [mitochondria] + biotinyl-5-AMP [mitochondria] + 0.163399 prot_P50747 [extracellular] => AMP [mitochondria] + H+ [mitochondria] + apoC-lys [mitochondria]
   Genes: HLCS

12. Proteolysis of ApoC-Lys-Biotin, Mitochondrial
   H2O + apoC-lys => m00185m + biocytin  (mitochondria)

13. Biotinidase (Biotin), Mitochondrial (No1)
   H2O [mitochondria] + biocytin [mitochondria] + 0.000724638 prot_P43251 [extracellular] => lysine [mitochondria] + biotin [mitochondria]
   Genes: BTD

14. Biotin-[Acetyl Coenzyme A-Carboxylase] Ligase, Mitochondrial (No1)
   ATP [mitochondria] + H+ [mitochondria] + biotin [mitochondria] + 6.17284e-10 prot_P50747 [extracellular] => PPi [mitochondria] + biotinyl-5-AMP [mitochondria]
   Genes: HLCS

Genes: ALDH1L2, ALDH1L1, BTD, HLCS, ACACB